1 2 Propanediol Catabolism in Salmonella enterica subsp. enterica serovar Typhimurium str. LT2
Subsystem of test_model (kaist-sbml/gem), a genome-scale metabolic model of Salmonella enterica subsp. enterica serovar Typhimurium str. LT2. It holds 4 reactions and 7 genes.

1. R Propane 1 2 diol dehydratase
   R-Propane-1-2-diol => H2O + Propanal  (cytoplasm)
   Genes: pduC and pduD and pduE and pduG and pduH

2. alcohol dehydrogenase Propanal
   Propanal + H + Nicotinamide-adenine-dinucleotide--reduced <=> Nicotinamide-adenine-dinucleotide + 1-Propanol  (cytoplasm)
   Genes: pduQ

3. CoA dependent Propanal dehydrogenase
   Nicotinamide-adenine-dinucleotide + Coenzyme-A + Propanal <=> H + Propanoyl-CoA + Nicotinamide-adenine-dinucleotide--reduced  (cytoplasm)
   Genes: pduP

4. S Propane 1 2 diol dehydratase
   S-Propane-1-2-diol => Propanal + H2O  (cytoplasm)
   Genes: pduC and pduD and pduE and pduG and pduH

Genes: pduC, pduD, pduE, pduG, pduH, pduQ, pduP